One subsystem of KBase model GCF_000013285.1, a genome-scale metabolic model of Clostridium perfringens ATCC 13124: 4 reactions and 2 genes.
The model file names no subsystems; reactions are grouped by the subsystem or pathway that their identifiers have in BiGG, VMH, KEGG or MetaCyc, so a group may be only a fragment of its pathway.

1. lactate oxidation, EC 1.1.2.3
   L-Lactate + Ubiquinone-8 => Pyruvate + Ubiquinol-8  (cytosol)
   Genes: CPF_RS00535

2. Nitrate reductase (Ubiquinol-8), EC 1.7.99.4
   2 H+ [cytosol] + Nitrate [cytosol] + Ubiquinol-8 [cytosol] => H2O [cytosol] + 2 H+ [extracellular space] + Nitrite [cytosol] + Ubiquinone-8 [cytosol]
   Genes: CPF_RS09975

3. Nitrate reductase (Menaquinol-8)
   2 H+ [cytosol] + Nitrate [cytosol] + Menaquinol 8 [cytosol] <=> H2O [cytosol] + 2 H+ [extracellular space] + Nitrite [cytosol] + Menaquinone 8 [cytosol]
   Genes: CPF_RS09975

4. L-Lactate dehydrogenase (menaquinone), EC 1.1.2.3
   L-Lactate + Menaquinone 8 => Pyruvate + Menaquinol 8  (cytosol)
   Genes: CPF_RS00535

Genes: CPF_RS00535, CPF_RS09975

Subsystem: Oxidative Phosphorylation